437897.0 (lanl/friendlyNets): Biotin metabolism
Organism: Megamonas funiformis
7 reactions and 5 genes.
The model file names no subsystems; reactions are grouped by the subsystem or pathway that their identifiers have in BiGG, VMH, KEGG or MetaCyc, so a group may be only a fragment of its pathway.

- BIOT + ATP => PPi + Biotinyl-5-AMP in the cytosol. Biotin:CoA ligase (AMP-forming) (EC 6.2.1.11, 6.3.4.10, 6.3.4.11), encoded by QIB60428.1.
- Biotinyl-5-AMP + Apo-[carboxylase] <=> AMP + H+ + Holo-[carboxylase] in the cytosol. Biotinyl-5'-AMP:apo-[carboxylase] ligase (AMP-forming) (EC 6.3.4.10, 6.3.4.11, 6.3.4.15), encoded by QIB60428.1.
- Pimelate + ATP + CoA => Pimeloyl-CoA + PPi + AMP + H+ in the cytosol. 6-Carboxyhyxanoate:CoA ligase (AMP-forming) (EC 6.2.1.14), encoded by QIB60485.1.
- L-Alanine + H+ + Pimeloyl-CoA => CoA + CO2 + 8-Amino-7-oxononanoate in the cytosol. 6-Carboxyhexanoyl-CoA:L-alanine C-carboxyhexanoyltransferase (decarboxylating) (EC 2.3.1.47), encoded by QIB60486.1.
- 8-Amino-7-oxononanoate + S-Adenosyl-L-methionine <=> 7-8-Diaminononanoate + S-Adenosyl-4-methylthio-2-oxobutanoate in the cytosol. S-Adenosyl-L-methionine:8-amino-7-oxononanoate aminotransferase (EC 2.6.1.62), encoded by QIB59550.1.
- ATP + CO2 + 7-8-Diaminononanoate => Dethiobiotin + ADP + Phosphate + 3 H+ in the cytosol. 7,8-Diaminononanoate:carbon-dioxide cyclo-ligase (EC 6.3.3.3), encoded by QIB59551.1.
- 7-Hydroxy-7-oxoheptanoyl-[acyl-carrier protein] + L-Alanine + H+ => CO2 + 8-Amino-7-oxononanoate + ACP in the cytosol. RXN-11484 (EC 2.3.1.47), encoded by QIB60486.1.